Cardiolipin Biosynthesis CL(i-12:0/i-15:0/16:0/21:0) (SMP0509370)

Organism: Mus musculus
Category: Metabolite Pathway / Metabolic

Summary:
Cardiolipin (CL) is an important component of the inner mitochondrial membrane where it constitutes about 20% of the total lipid composition. It is essential for the optimal function of numerous enzymes that are involved in mitochondrial energy metabolism (Wikipedia). Cardiolipin biosynthesis occurs mainly in the mitochondria, but there also exists an alternative synthesis route for CDP-diacylglycerol that takes place in the endoplasmic reticulum. This second route may supplement this pathway. All membrane-localized enzymes are coloured dark green in the image. First, dihydroxyacetone phosphate (or glycerone phosphate) from glycolysis is used by the cytosolic enzyme glycerol-3-phosphate dehydrogenase [NAD(+)] to synthesize sn-glycerol 3-phosphate. Second, the mitochondrial outer membrane enzyme glycerol-3-phosphate acyltransferase esterifies an acyl-group to the sn-1 position of sn-glycerol 3-phosphate to form 1-acyl-sn-glycerol 3-phosphate (lysophosphatidic acid or LPA). Third, the enzyme 1-acyl-sn-glycerol-3-phosphate acyltransferase converts LPA into phosphatidic acid (PA or 1,2-diacyl-sn-glycerol 3-phosphate) by esterifying an acyl-group to the sn-2 position of the glycerol backbone. PA is then transferred to the inner mitochondrial membrane to continue cardiolipin synthesis. Fourth, magnesium-dependent phosphatidate cytidylyltransferase catalyzes the conversion of PA into CDP-diacylglycerol. Fifth, CDP-diacylglycerol--glycerol-3-phosphate 3-phosphatidyltransferase synthesizes phosphatidylglycerophosphate (PGP). Sixth, phosphatidylglycerophosphatase and protein-tyrosine phosphatase dephosphorylates PGP to form phosphatidylglycerol (PG). Last, cardiolipin synthase catalyzes the synthesis of cardiolipin by transferring a phosphatidyl group from a second CDP-diacylglycerol to PG. It requires a divalent metal cation cofactor.

Proteins:
Glycerol-3-phosphate dehydrogenase [NAD(+)], cytoplasmic (Gpd1, P13707); Glycerol-3-phosphate dehydrogenase [NAD(+)], cytoplasmic (Gpd1, Q5DTS5); 1-Acyl-sn-glycerol-3-phosphate acyltransferase epsilon (Agpat5, Q9D1E8); 1-acyl-sn-glycerol-3-phosphate acyltransferase epsilon (Agpat5, Q8CGN6); Phosphatidate cytidylyltransferase 2 (Cds2, Q99L43); Phosphatidate cytidylyltransferase 2 (Cds2, Q6NSU1); CDP-diacylglycerol--glycerol-3-phosphate 3-phosphatidyltransferase, mitochondrial (Pgs1, Q8BHF7); CDP-diacylglycerol--glycerol-3-phosphate 3-phosphatidyltransferase, mitochondrial (Pgs1, Q8R4R7); Phosphatidylglycerophosphatase and protein-tyrosine phosphatase 1 (Ptpmt1, Q66GT5); Phosphatidylglycerophosphatase and protein-tyrosine phosphatase 1 (Ptpmt1, Q9D622); Glycerol-3-phosphate acyltransferase; Cardiolipin synthase

Genes in the diagram:
Gpam, Crls1

Metabolites:
CDP-DG(i-12:0/i-15:0); Coenzyme A; Cytidine monophosphate; Cytidine triphosphate; Dihydroxyacetone phosphate; Glycerol 3-phosphate; Hydrogen Ion; Isododecanoyl-CoA; Isopentadecanoyl-CoA; LysoPA(i-12:0/0:0); NAD; NADH; PA(i-12:0/i-15:0); PG(16:0/16:0); PGP(i-12:0/i-15:0); Phosphate; Pyrophosphate; Water

Reactions among these elements:
1. Dihydroxyacetone phosphate + NADH => Glycerol 3-phosphate + NAD; enzyme: Glycerol-3-phosphate dehydrogenase [NAD(+)], cytoplasmic (Gpd1)
2. Isododecanoyl-CoA + Glycerol 3-phosphate => Coenzyme A + LysoPA(i-12:0/0:0); enzyme: Glycerol-3-phosphate acyltransferase
3. LysoPA(i-12:0/0:0) + Isopentadecanoyl-CoA => PA(i-12:0/i-15:0) + Coenzyme A; enzyme: 1-Acyl-sn-glycerol-3-phosphate acyltransferase epsilon
4. Cytidine triphosphate + PA(i-12:0/i-15:0) => Pyrophosphate + CDP-DG(i-12:0/i-15:0); enzyme: Phosphatidate cytidylyltransferase 2
5. CDP-DG(i-12:0/i-15:0) + Glycerol 3-phosphate => PGP(i-12:0/i-15:0) + Cytidine monophosphate; enzyme: CDP-diacylglycerol--glycerol-3-phosphate 3-phosphatidyltransferase, mitochondrial

References:
PMID 3027100, PMID 3755721, PMID 3015943, PMID 1721057, PMID 16682971, PMID 16141072